Reactions with no subsystem in [Eubacterium] sp. CAG:248 (metagenomic species pangenome msp_0161) (part 2 of 3)
Subsystem of Gut microbiome atlas model msp_0161, a genome-scale metabolic model of [Eubacterium] sp. CAG:248 (metagenomic species pangenome msp_0161). It holds 544 reactions.

reaction | equation | compartment | EC | gene rule | PMID
rxn08549: glycerol-3-phosphate acyltransferase (C16:0) | Glycerol-3-phosphate + Palmitoyl-ACP -> ACP + 1-hexadecanoyl-sn-glycerol 3-phosphate | cytosol | 2.3.1.15 | - | -
rxn08086: 1-hexadecanoyl-sn-glycerol 3-phosphate O-acyltransferase (n-C16:0) | Palmitoyl-ACP + 1-hexadecanoyl-sn-glycerol 3-phosphate -> ACP + 1,2-dihexadecanoyl-sn-glycerol 3-phosphate | cytosol | 2.3.1.51 | - | -
rxn09065: Phosphatidate phosphatase (n-C16:0) | H2O + 1,2-dihexadecanoyl-sn-glycerol 3-phosphate -> Phosphate + H+ + 1,2-Diacyl-sn-glycerol dihexadecanoyl | cytosol | 3.1.3.4 | - | -
rxn08297: diacylglycerol kinase (n-C16:0) | ATP + 1,2-Diacyl-sn-glycerol dihexadecanoyl -> ADP + 1,2-dihexadecanoyl-sn-glycerol 3-phosphate | cytosol | 2.7.1.107 | - | -
rxn08799: Lysophospholipase L1 (2-acylglycerophosphotidate, n-C16:0) (periplasm) | H2O + 1-hexadecanoyl-sn-glycerol 3-phosphate -> H+ + Glycerol-3-phosphate + Palmitate | cytosol | 3.1.1.5 | - | -
rxn08550: glycerol-3-phosphate acyltransferase (C16:1) | Glycerol-3-phosphate + Hexadecenoyl-ACP -> ACP + 1-hexadec-9-enoyl-sn-glycerol 3-phosphate | cytosol | 2.3.1.15 | - | -
rxn08087: 1-hexadec-7-enoyl-sn-glycerol 3-phosphate O-acyltransferase (n-C16:1) | Hexadecenoyl-ACP + 1-hexadec-9-enoyl-sn-glycerol 3-phosphate -> ACP + 1,2-dihexadec-9-enoyl-sn-glycerol 3-phosphate | cytosol | 2.3.1.51 | - | -
rxn09066: Phosphatidate phosphatase (n-C16:1) | H2O + 1,2-dihexadec-9-enoyl-sn-glycerol 3-phosphate -> Phosphate + H+ + 1,2-Diacyl-sn-glycerol dihexadec-9-enoyl | cytosol | 3.1.3.4 | - | -
rxn08298: diacylglycerol kinase (n-C16:1) | ATP + 1,2-Diacyl-sn-glycerol dihexadec-9-enoyl -> ADP + 1,2-dihexadec-9-enoyl-sn-glycerol 3-phosphate | cytosol | 2.7.1.107 | - | -
rxn08800: Lysophospholipase L1 (2-acylglycerophosphotidate, n-C16:1) (periplasm) | H2O + 1-hexadec-9-enoyl-sn-glycerol 3-phosphate -> H+ + Glycerol-3-phosphate + hexadecenoate | cytosol | 3.1.1.5 | - | -
rxn08551: glycerol-3-phosphate acyltransferase (C18:0) | Glycerol-3-phosphate + Octadecanoyl-ACP -> ACP + 1-octadecanoyl-sn-glycerol 3-phosphate | cytosol | 2.3.1.15 | - | -
rxn08088: 1-octadecanoyl-sn-glycerol 3-phosphate O-acyltransferase (n-C18:0) | Octadecanoyl-ACP + 1-octadecanoyl-sn-glycerol 3-phosphate -> ACP + 1,2-dioctadecanoyl-sn-glycerol 3-phosphate | cytosol | 2.3.1.51 | - | -
rxn09067: Phosphatidate phosphatase (n-C18:0) | H2O + 1,2-dioctadecanoyl-sn-glycerol 3-phosphate -> Phosphate + H+ + 1,2-Diacyl-sn-glycerol dioctadecanoyl | cytosol | 3.1.3.4 | - | -
rxn08299: diacylglycerol kinase (n-C18:0) | ATP + 1,2-Diacyl-sn-glycerol dioctadecanoyl -> ADP + 1,2-dioctadecanoyl-sn-glycerol 3-phosphate | cytosol | 2.7.1.107 | - | -
rxn08801: Lysophospholipase L1 (2-acylglycerophosphotidate, n-C18:0) (periplasm) | H2O + 1-octadecanoyl-sn-glycerol 3-phosphate -> H+ + Glycerol-3-phosphate + ocdca | cytosol | 3.1.1.5 | - | -
rxn10202: palmitoyl-glycerol-3-phosphate O-acyltransferase | Glycerol-3-phosphate + Palmitoyl-CoA -> CoA + 1-hexadecanoyl-sn-glycerol 3-phosphate | cytosol | 2.3.1.15 | - | -
rxn10211: palmitoyl-1-acylglycerol-3-phosphate O-acyltransferase | Palmitoyl-CoA + 1-hexadecanoyl-sn-glycerol 3-phosphate -> CoA + 1,2-dihexadecanoyl-sn-glycerol 3-phosphate | cytosol | 2.3.1.51 | - | -
rxn10205: isoheptadecanoyl-glycerol-3-phosphate O-acyltransferase | Glycerol-3-phosphate + fa11coa -> CoA + 1-isoheptadecanoyl-sn-glycerol 3-phosphate | cytosol | 2.3.1.15 | - | -
rxn10214: isoheptadecanoyl-1-acylglycerol-3-phosphate O-acyltransferase | fa11coa + 1-isoheptadecanoyl-sn-glycerol 3-phosphate -> CoA + 1,2-diisoheptadecanoyl-sn-glycerol 3-phosphate | cytosol | 2.3.1.51 | - | -
rxn10238: isoheptadecanoyl-phosphatidic acid phosphatase | H2O + 1,2-diisoheptadecanoyl-sn-glycerol 3-phosphate -> Phosphate + H+ + 1,2-Diisoheptadecanoyl-sn-glycerol | cytosol | 3.1.3.4 | - | -
rxn10253: isoheptadecanoyl-Diacylglycerol kinase | ATP + 1,2-Diisoheptadecanoyl-sn-glycerol -> ADP + 1,2-diisoheptadecanoyl-sn-glycerol 3-phosphate | cytosol | 2.7.1.107 | - | -
rxn10206: anteisoheptadecanoyl-glycerol-3-phosphate O-acyltransferase | Glycerol-3-phosphate + fa12coa -> CoA + 1-anteisoheptadecanoyl-sn-glycerol 3-phosphate | cytosol | 2.3.1.15 | - | -
rxn10215: anteisoheptadecanoyl-1-acylglycerol-3-phosphate O-acyltransferase | fa12coa + 1-anteisoheptadecanoyl-sn-glycerol 3-phosphate -> CoA + 1,2-dianteisoheptadecanoyl-sn-glycerol 3-phosphate | cytosol | 2.3.1.51 | - | -
rxn10239: anteisoheptadecanoyl-phosphatidic acid phosphatase | H2O + 1,2-dianteisoheptadecanoyl-sn-glycerol 3-phosphate -> Phosphate + H+ + 1,2-Dianteisoheptadecanoyl-sn-glycerol | cytosol | 3.1.3.4 | - | -
rxn10254: anteisoheptadecanoyl-Diacylglycerol kinase | ATP + 1,2-Dianteisoheptadecanoyl-sn-glycerol -> ADP + 1,2-dianteisoheptadecanoyl-sn-glycerol 3-phosphate | cytosol | 2.7.1.107 | - | -
rxn10207: isotetradecanoyl-glycerol-3-phosphate O-acyltransferase | Glycerol-3-phosphate + fa1coa -> CoA + 1-isotetradecanoyl-sn-glycerol 3-phosphate | cytosol | 2.3.1.15 | - | -
rxn10216: isotetradecanoyl-1-acylglycerol-3-phosphate O-acyltransferase | fa1coa + 1-isotetradecanoyl-sn-glycerol 3-phosphate -> CoA + 1,2-diisotetradecanoyl-sn-glycerol 3-phosphate | cytosol | 2.3.1.51 | - | -
rxn10240: isotetradecanoyl-phosphatidic acid phosphatase | H2O + 1,2-diisotetradecanoyl-sn-glycerol 3-phosphate -> Phosphate + H+ + 1,2-Diisotetradecanoyl-sn-glycerol | cytosol | 3.1.3.4 | - | -
rxn10255: isotetradecanoyl-Diacylglycerol kinase | ATP + 1,2-Diisotetradecanoyl-sn-glycerol -> ADP + 1,2-diisotetradecanoyl-sn-glycerol 3-phosphate | cytosol | 2.7.1.107 | - | -
rxn10208: isopentadecanoyl-glycerol-3-phosphate O-acyltransferase | Glycerol-3-phosphate + fa3coa -> CoA + 1-isopentadecanoyl-sn-glycerol 3-phosphate | cytosol | 2.3.1.15 | - | -
rxn10217: isopentadecanoyl-1-acylglycerol-3-phosphate O-acyltransferase | fa3coa + 1-isopentadecanoyl-sn-glycerol 3-phosphate -> CoA + 1,2-diisopentadecanoyl-sn-glycerol 3-phosphate | cytosol | 2.3.1.51 | - | -
rxn10241: isopentadecanoyl-phosphatidic acid phosphatase | H2O + 1,2-diisopentadecanoyl-sn-glycerol 3-phosphate -> Phosphate + H+ + 1,2-Diisopentadecanoyl-sn-glycerol | cytosol | 3.1.3.4 | - | -
rxn10256: isopentadecanoyl-Diacylglycerol kinase | ATP + 1,2-Diisopentadecanoyl-sn-glycerol -> ADP + 1,2-diisopentadecanoyl-sn-glycerol 3-phosphate | cytosol | 2.7.1.107 | - | -
rxn10209: anteisopentadecanoyl-glycerol-3-phosphate O-acyltransferase | Glycerol-3-phosphate + fa4coa -> CoA + 1-anteisopentadecanoyl-sn-glycerol 3-phosphate | cytosol | 2.3.1.15 | - | -
rxn10218: anteisopentadecanoyl-1-acylglycerol-3-phosphate O-acyltransferase | fa4coa + 1-anteisopentadecanoyl-sn-glycerol 3-phosphate -> CoA + 1,2-dianteisopentadecanoyl-sn-glycerol 3-phosphate | cytosol | 2.3.1.51 | - | -
rxn10242: anteisopentadecanoyl-phosphatidic acid phosphatase | H2O + 1,2-dianteisopentadecanoyl-sn-glycerol 3-phosphate -> Phosphate + H+ + 1,2-Dianteisopentadecanoyl-sn-glycerol | cytosol | 3.1.3.4 | - | -
rxn10257: anteisopentadecanoyl-Diacylglycerol kinase | ATP + 1,2-Dianteisopentadecanoyl-sn-glycerol -> ADP + 1,2-dianteisopentadecanoyl-sn-glycerol 3-phosphate | cytosol | 2.7.1.107 | - | -
rxn10210: isohexadecanoyl-glycerol-3-phosphate O-acyltransferase | Glycerol-3-phosphate + fa6coa -> CoA + 1-isohexadecanoyl-sn-glycerol 3-phosphate | cytosol | 2.3.1.15 | - | -
rxn10219: isohexadecanoyl-1-acylglycerol-3-phosphate O-acyltransferase | fa6coa + 1-isohexadecanoyl-sn-glycerol 3-phosphate -> CoA + 1,2-diisohexadecanoyl-sn-glycerol 3-phosphate | cytosol | 2.3.1.51 | - | -
rxn10243: isohexadecanoyl-phosphatidic acid phosphatase | H2O + 1,2-diisohexadecanoyl-sn-glycerol 3-phosphate -> Phosphate + H+ + 1,2-Diisohexadecanoyl-sn-glycerol | cytosol | 3.1.3.4 | - | -
rxn10258: isohexadecanoyl-Diacylglycerol kinase | ATP + 1,2-Diisohexadecanoyl-sn-glycerol -> ADP + 1,2-diisohexadecanoyl-sn-glycerol 3-phosphate | cytosol | 2.7.1.107 | - | -
rxn08454: fatty-acid-CoA ligase (octadecanoate transport via vectoral Co-A coupling) | ATP + CoA + H+ + ocdca -> PPi + AMP + strcoa | cytosol | 6.2.1.3 | - | -
rxn10213: stearoyl-1-acylglycerol-3-phosphate O-acyltransferase | strcoa + 1-octadecanoyl-sn-glycerol 3-phosphate -> CoA + 1,2-dioctadecanoyl-sn-glycerol 3-phosphate | cytosol | 2.3.1.51 | - | -
rxn08453: fatty-acid-CoA ligase (hexadecenoate transport via vectoral Co-A coupling) | ATP + CoA + H+ + hexadecenoate -> PPi + AMP + Hexadecenoyl-CoA | cytosol | 6.2.1.3 | - | -
rxn10212: myristoyl-1-acylglycerol-3-phosphate O-acyltransferase | Myristoyl-CoA + 1-tetradecanoyl-sn-glycerol 3-phosphate -> CoA + 1,2-ditetradecanoyl-sn-glycerol 3-phosphate | cytosol | 2.3.1.51 | - | -
rxn09063: Phosphatidate phosphatase (n-C14:0) | H2O + 1,2-ditetradecanoyl-sn-glycerol 3-phosphate -> Phosphate + H+ + 1,2-Diacyl-sn-glycerol ditetradecanoyl | cytosol | 3.1.3.4 | - | -
rxn08295: diacylglycerol kinase (n-C14:0) | ATP + 1,2-Diacyl-sn-glycerol ditetradecanoyl -> ADP + 1,2-ditetradecanoyl-sn-glycerol 3-phosphate | cytosol | 2.7.1.107 | - | -
rxn08455: fatty-acid-CoA ligase (octadecenoate transport via vectoral Co-A coupling) | ATP + CoA + H+ + octadecenoate -> PPi + AMP + Octadecenoyl-CoA | cytosol | 6.2.1.3 | - | -
rxn08798: Lysophospholipase L1 (2-acylglycerophosphotidate, n-C14:1) (periplasm) | H2O + 1-tetradec-7-enoyl-sn-glycerol 3-phosphate -> H+ + Glycerol-3-phosphate + tetradecenoate | cytosol | 3.1.1.5 | - | -
rxn08451: fatty-acid-CoA ligase (tetradecenoate transport via vectoral Co-A coupling) | ATP + CoA + H+ + tetradecenoate -> PPi + AMP + Tetradecenoyl-CoA | cytosol | 6.2.1.3 | - | -
rxn09068: Phosphatidate phosphatase (n-C18:1) | H2O + 1,2-dioctadec-11-enoyl-sn-glycerol 3-phosphate -> Phosphate + H+ + 1,2-Diacyl-sn-glycerol dioctadec-11-enoyl | cytosol | 3.1.3.4 | - | -
rxn08300: diacylglycerol kinase (n-C18:1) | ATP + 1,2-Diacyl-sn-glycerol dioctadec-11-enoyl -> ADP + 1,2-dioctadec-11-enoyl-sn-glycerol 3-phosphate | cytosol | 2.7.1.107 | - | -
rxn09064: Phosphatidate phosphatase (n-C14:1) | H2O + 1,2-ditetradec-7-enoyl-sn-glycerol 3-phosphate -> Phosphate + H+ + 1,2-Diacyl-sn-glycerol ditetradec-7-enoyl | cytosol | 3.1.3.4 | - | -
rxn08296: diacylglycerol kinase (n-C14:1) | ATP + 1,2-Diacyl-sn-glycerol ditetradec-7-enoyl -> ADP + 1,2-ditetradec-7-enoyl-sn-glycerol 3-phosphate | cytosol | 2.7.1.107 | - | -
rxn08083: 1-tetradecanoyl-sn-glycerol 3-phosphate O-acyltransferase (n-C12:0) | Dodecanoyl-ACP + 1-dodecanoyl-sn-glycerol 3-phosphate -> ACP + 1,2-didodecanoyl-sn-glycerol 3-phosphate | cytosol | 2.3.1.51 | - | -
rxn09062: Phosphatidate phosphatase (n-C12:0) | H2O + 1,2-didodecanoyl-sn-glycerol 3-phosphate -> Phosphate + H+ + 1,2-Diacyl-sn-glycerol didodecanoyl | cytosol | 3.1.3.4 | - | -
rxn08294: diacylglycerol kinase (n-C12:0) | ATP + 1,2-Diacyl-sn-glycerol didodecanoyl -> ADP + 1,2-didodecanoyl-sn-glycerol 3-phosphate | cytosol | 2.7.1.107 | - | -
rxn08796: Lysophospholipase L1 (2-acylglycerophosphotidate, n-C12:0) (periplasm) | H2O + 1-dodecanoyl-sn-glycerol 3-phosphate -> H+ + Glycerol-3-phosphate + ddca | cytosol | 3.1.1.5 | - | -
rxn08449: fatty-acid-CoA ligase (dodecanoate transport via vectoral Co-A coupling) | ATP + CoA + H+ + ddca -> PPi + AMP + Lauroyl-CoA | cytosol | 6.2.1.3 | - | -
rxn00743: Glycerone phosphate phosphohydrolase (alkaline optimum) | H2O + Glycerone-phosphate -> Phosphate + H+ + Glycerone | cytosol | 3.1.3.1 | - | -
rxn00796: Dethiobiotin:sulfur sulfurtransferase | 2 S + Dethiobiotin -> BIOT + H2S | cytosol | 2.8.1.6 | - | -
rxn06726: Biotin:apo-[acetyl-CoA:carbondioxide ligase (ADP-forming)] ligase | ATP + H+ + BIOT + Apo-[acetyl-CoA carboxylase] -> PPi + AMP + Holo-[acetyl-CoA carboxylase] | cytosol | 6.3.4.15 | - | -
rxn00809: D-Galactose:NAD+ 1-oxidoreductase | NADH + Dulcose -> NAD + 3 H+ + Galactose | cytosol | 1.1.1.21 | - | -
rxn08582: aldose-1-epimerase | beta D-Galactose <-> Galactose | cytosol | 5.1.3.3 | - | -
rxn00811: D-Galactose:NADP+ 1-oxidoreductase | NADPH + Dulcose -> NADP + 3 H+ + Galactose | cytosol | 1.1.1.21 | - | -
rxn00889: sn-Glycero-3-phospho-1-inositol glycerophosphohydrolase | H2O + sn-glycero-3-Phospho-1-inositol -> Glycerol-3-phosphate + L-Inositol | cytosol | 3.1.4.44, 3.1.4.46 | - | -
rxn00909: 5-Methyltetrahyfrofolate:(acceptor) oxidoreductase | 5-10-Methylenetetrahydrofolate + FADH2 <-> FAD + 5-Methyltetrahydrofolate | cytosol | 1.5.1.20, 1.7.99.5 | - | -
rxn00925: Phenol sulfate sulfohydrolase | H2O + Arylsulfate -> Sulfate + H+ + Phenol | cytosol | 3.1.6.1 | - | -
rxn09240: Sulfate adenyltransferase | H2O + ATP + GTP + Sulfate -> Phosphate + PPi + GDP + APS | cytosol | 2.7.7.4 | - | -
rxn05256: APSPTi | APS + trdrd -> AMP + Sulfite + trdox | cytosol | 1.8.4.10 | - | -
rxn06595: peptide-L-methionine:thioredoxin-disulfide S-oxidoreductase | H2O + trdox + Peptide-L-methionine <-> trdrd + Peptide-L-methionine (S)-S-oxide | cytosol | 1.8.4.11 | - | -
rxn05733: cysteine synthase (Thiosulfate) | H2S2O3 + O-Acetyl-L-serine + trdrd -> Acetate + Sulfite + L-Cysteine + trdox | cytosol | 4.2.99.8, 2.5.1.47, 2.5.1.49 | - | -
rxn01816: O-Succinyl-L-homoserine succinate-lyase (adding cysteine) | Succinate + Cystathionine <-> L-Cysteine + O-Succinyl-L-homoserine | cytosol | 2.5.1.48, 4.2.99.9 | - | -
rxn07437: L-methionine:thioredoxin-disulfide S-oxidoreductase | H2O + L-Methionine + trdox <-> trdrd + L-Methionine (S)-S-oxide | cytosol | 1.8.4.11, 1.8.4.13 | - | -
rxn06641: 2'-Deoxyribonucleoside diphosphate:oxidized-thioredoxin | trdrd + Ribonucleoside diphosphate -> H2O + 2'-Deoxyribonucleoside diphosphate + trdox | cytosol | 1.17.4.1 | - | -
rxn07438: peptide-methionine:thioredoxin-disulfide S-oxidoreductase | H2O + trdox + Peptide-L-methionine <-> trdrd + Peptide-L-methionine (R)-S-oxide | cytosol | 1.8.4.12 | - | -
rxn06648: 2'-Deoxyribonucleoside triphosphate:oxydized-thioredoxin | Ribonucleoside triphosphate + trdrd -> H2O + 2'-Deoxyribonucleoside triphosphate + trdox | cytosol | 1.17.4.2 | - | -
rxn00955: S-(5-deoxy-D-ribos-5-yl)-L-homocysteine homocysteine-lyase | H2O + S-Ribosylhomocysteine -> D-Ribose + Homocysteine | cytosol | 4.4.1.21 | - | -
rxn00973: citrate hydro-lyase | Citrate <-> Isocitrate | cytosol | 4.2.1.3 | - | -
rxn01155: N-Acyl-D-glutamate amidohydrolase | H2O + N-Acyl-D-glutamate -> Carboxylic acid + D-Glutamate | cytosol | 3.5.1.82 | - | -
rxn01228: Lactose 6-phosphate galactohydrolase | H2O + Lactose-6-phosphate -> Phosphate + H+ + LACT | cytosol | 3.2.1.23 | - | -
rxn00816: Lactose galactohydrolase | H2O + LACT -> D-Glucose + Galactose | cytosol | 3.2.1.108, 3.2.1.23 | - | -
rxn01237: butanoate:NAD+ delta2-oxidoreductase | NADH + H+ + 2-Butenoate -> NAD + Butyrate | cytosol | 1.3.1.31 | - | -
rxn01241: Dihydrolipoamide:NAD+ oxidoreductase | NAD + Dihydrolipoamide <-> NADH + H+ + Lipoamide | cytosol | 1.8.1.4 | - | -
rxn01250: Pyridoxal:oxygen 4-oxidoreductase | H2O + O2 + Pyridoxal -> 2 H+ + O2- + 4-Pyridoxate | cytosol | 1.2.3.1, 1.2.3.8 | - | -
rxn06958: rubredoxin:superoxide oxidoreductase | 2 H+ + O2- + Reduced rubredoxin <-> H2O2 + Oxidized rubredoxin | cytosol | 1.15.1.2 | - | -
rxn01321: N-Acyl-O-acetylneuraminate O-acetylesterase | H2O + N-Acetyl-O-acetylneuraminate -> Acetate + H+ + Neu5Ac | cytosol | 3.1.1.53 | - | -
rxn01480: 3-Hydroxy-2-methylpropanoate:NAD+ oxidoreductase | NADH + H+ + 3-Oxo-2-methylpropanoate -> NAD + 3-Hydroxyisobutyrate | cytosol | 1.1.1.31, 1.1.1.35 | - | -
rxn01562: Pyrimidine-5'-nucleotide phosphoribo(deoxyribo)hydrolase | H2O + Pyrimidine 5'-nucleotide -> 3 H+ + ribose-5-phosphate + Pyrimidine | cytosol | 3.2.2.10 | - | -
rxn01650: Pyrimidine-nucleoside:orthophosphate alpha-D-ribosyltransferase | Phosphate + N-D-Ribosylpyrimidine <-> Pyrimidine + Ribose 1-phosphate | cytosol | 2.4.2.2 | - | -
rxn01684: Purine nucleoside:orthophosphate ribosyltransferase | Phosphate + H+ + Nebularine <-> Purine + Ribose 1-phosphate | cytosol | 2.4.2.1 | - | -
rxn01741: Shikimate:NADP+ 5-oxidoreductase | NADPH + H+ + 5-Dehydroshikimate -> NADP + Shikimate | cytosol | 1.1.1.25 | - | -
rxn01835: Lactaldehyde:NAD+ 1-oxidoreductase | NADH + H+ + 2-Oxopropanal -> NAD + Lactaldehyde | cytosol | 1.1.1.21 | - | -
rxn01879: Propane-1,2-diol:NAD+ 1-oxidoreductase | NADPH + H+ + Lactaldehyde -> NADP + 1,2-Propanediol | cytosol | 1.1.1.21 | - | -
rxn01855: Cyclopentanol:NAD+ oxidoreductase | NADH + H+ + Cyclopentanone -> NAD + Cyclopentanol | cytosol | 1.1.1.163 | - | -
rxn01982: 2-Acyl-sn-glycero-3-phosphocholine acylhydrolase | H2O + 3-Lysolecithin -> Carboxylic acid + H+ + Glycerophosphocholine | cytosol | 3.1.1.5 | - | -
rxn02023: (R)-10-Hydroxystearate 10-hydro-lyase | H2O + Oleate -> (R)-10-Hydroxystearate | cytosol | 4.2.1.53 | - | -
rxn02046: D-O-Phosphoserine phosphohydrolase | H2O + D-O-Phosphoserine -> Phosphate + H+ + D-Serine | cytosol | 3.1.3.3 | - | -
rxn02138: dTDPglucose 4-epimerase | dTDPglucose <-> dTDP-galactose | cytosol | 5.1.3.2 | - | -
rxn02187: 2-Acetolactate methylmutase | 2-Oxo-3-hydroxyisovalerate -> ALCTT | cytosol | 5.4.99.3, 1.1.1.86 | - | -
rxn02195: 3'-Ribonucleotide phosphohydrolase | H2O + 3'-Ribonucleotide -> Phosphate + H+ + Ribonucleoside | cytosol | 3.1.3.6 | - | -
rxn02203: (2R,3S)-2,3-dimethylmalate hydro-lyase (dimethylmaleate-forming) | (2R,3S)-2,3-Dimethylmalate <-> H2O + Dimethylmaleic acid | cytosol | 4.2.1.85 | - | -
rxn02454: Nucleoside-2',3'-cyclic-phosphate 3'-nucleotidohydrolase | H2O + 2',3'-Cyclic nucleotide -> Nucleoside 3'-phosphate | cytosol | 3.1.4.16 | - | -
rxn02581: Galactosylglycerol galactohydrolase | H2O + Galactosylglycerol -> Glycerol + Galactose | cytosol | 3.2.1.23 | - | -
rxn00769: Glycerol hydro-lyase | Glycerol -> H2O + Lactaldehyde | cytosol | 4.2.1.30 | - | -
rxn02632: (S,S)-Butane-2,3-diol:NAD+ oxidoreductase | NAD + (S,S)-2,3-Butanediol <-> NADH + H+ + (S)-Acetoin | cytosol | 1.1.1.76 | - | -
rxn02730: (S)-Methylmalonate semialdehyde:oxygen oxidoreductase | H2O + O2 + 3-Oxo-2-methylpropanoate -> 2 H+ + O2- + Methylmalonate | cytosol | 1.2.3.1 | - | -
rxn02875: N-Acetylmuramoyl-Ala amidohydrolase | H2O + N-Acetylmuramoyl-Ala <-> L-Alanine + N-Acetyl-D-muramoate | cytosol | 3.5.1.28 | - | -
rxn14346: N-Acetylmuramoyl-Ala amidohydrolase | H2O + N-Acetylmuramoyl-Ala <-> L-Alanine + N-Acetylmuramate | cytosol | 3.5.1.28 | - | -
rxn02898: O-Succinylbenzoyl-CoA 1,4-dihydroxy-2-naphthoate-lyase | Succinylbenzoyl-CoA -> CoA + 1-4-Dihydroxy-2-naphthoate | cytosol | 4.1.3.36 | - | -
rxn02922: Trihexosylceramide N-acetylhexosaminohydrolase | H2O + Globoside -> N-Acetyl-D-chondrosamine + Trihexosylceramide | cytosol | 3.2.1.52 | - | -
rxn02936: 3-Phospho-D-erythronate hydro-lyase | 3-Phospho-D-erythronate <-> H2O + Phosphoenol-4-deoxy-3-tetrulosonate | cytosol | 4.2.1.11 | - | -
rxn02990: (S)-4-Amino-5-oxopentanoate:NADP+ 5-oxidoreductase | NADP + Phosphate + L-Glutamate1-semialdehyde <-> NADPH + L-Glutamyl 1-phosphate | cytosol | 1.2.1.41 | - | -
rxn03008: Androstan-3alpha,17beta-diol:NAD+ oxidoreductase | NADH + H+ + Androstanolone -> NAD + Androstan-3alpha,17beta-diol | cytosol | 1.1.1.53 | - | -
rxn03036: Glycoprotein-N-acetyl-D-glucosaminyl-phospho-D-mannose | H2O + Glycoprotein N-acetyl-D-glucosaminyl-phospho-D-mannose -> N-Acetyl-D-glucosamine + Glycoprotein phospho-D-mannose | cytosol | 3.1.4.45 | - | -
rxn03094: Glycodeoxycholate amidohydrolase | H2O + Glycodeoxycholate <-> Glycine + Deoxycholate | cytosol | 3.5.1.24 | - | -
rxn03095: Taurodeoxycholate amidohydrolase | H2O + Taurodeoxycholate <-> Taurine + Deoxycholate | cytosol | 3.5.1.24 | - | -
rxn03102: 1-(1-Alkenyl)-sn-glycero-3-phosphocholine acylhydrolase | H2O + 1-Alkenylglycerophosphocholine -> H+ + Glycerophosphocholine + Alkenate | cytosol | 3.1.1.5 | - | -
rxn03123: UDPgalactose:beta-D-galactosyl-1,4-N-acetyl-D-glucosamine | UDP-galactose + N-Acetyllactosamine <-> UDP + alpha-D-Galactosyl-1,3-beta-D-galactosyl-1,4-N-acetyl-D-glucosamine | cytosol | 2.4.1.87 | - | -
rxn03158: UDPgalactose:beta-D-galactosyl-beta-1,4-N-acetyl-D-glucosaminyl- | UDP-galactose + beta-D-Galactosyl-beta-1,4-N-acetyl-D-glucosaminylglycopeptide <-> UDP + alpha-D-Galactosyl-1,3-D-galactosylbeta-1,4-N-acetyglucosaminyl- glycopeptide | cytosol | 2.4.1.87 | - | -
rxn03264: ATP:L-methione S-adenosyltransferase | H2O + ATP + Selenomethionine <-> Phosphate + PPi + Se-Adenosylselenomethionine | cytosol | 2.5.1.6 | - | -
rxn03269: dTDP-6-deoxy-L-mannose:NADP+ 4-oxidoreductase | NADPH + H+ + GDP-4-oxo-L-rhamnose -> NADP + GDP-L-rhamnose | cytosol | 1.1.1.133 | - | -
rxn03282 | NAD + 5beta-Cholestane-3alpha,7alpha,26-triol <-> NADH + H+ + 3alpha,7alpha-Dihydroxy-5beta-cholestan-26-al | cytosol | 1.1.1.1 | - | -
rxn03355: 5-Hydroxyindoleacetaldehyde:oxygen oxidoreductase | H2O + 5-Hydroxyindoleacetaldehyde -> 3 H+ + 5-Hydroxyindoleacetate | cytosol | 1.2.3.1 | - | -
rxn03387: Bilirubin beta-diglucuronide glucuronosohydrolase | 2 H2O + 4 H+ + Bilirubin-bisglucuronoside -> 2 Glucuronate + D-Urobilinogen | cytosol | 3.2.1.31 | - | -
rxn11641: Bilirubin beta-diglucuronide glucuronosohydrolase | 2 H2O + 6 H+ + Bilirubin-bisglucuronoside + Donor <-> 2 Glucuronate + D-Urobilinogen + Oxidized donor | cytosol | 1.-.-.-, 3.2.1.31 | - | -
rxn03409: Undecaprenyl-diphospho-N-acetylmuramoyl-(N-acetylglucosamine)- | ATP + NH3 + Undecaprenyl-diphospho-N-acetylmuramoyl--N-acetylglucosamine-L-ala-D-glu-meso-2-6-diaminopimeloyl-D-ala-D-ala -> ADP + Phosphate + H+ + Undecaprenyl-diphospho-N-acetylmuramoyl-(N-acetylglucosamine)-L-alanyl-D-glutaminyl-meso-2,6-diaminopimeloyl-D-alanyl-D-alanine | cytosol | 6.3.1.2 | - | -
rxn03462: Gal-beta1->3GalNAc-beta1->4Gal-beta1->4Glc-beta1->1'Cer | H2O + GA1 -> Galactose + GA2 | cytosol | 3.2.1.23 | - | -
rxn02495: beta-D-Galactosyl-1,4-beta-D-glucosylceramide | H2O + GA2 -> N-Acetyl-D-chondrosamine + LacCer | cytosol | 3.2.1.52 | - | -
rxn03548 | trans-3-Chloro-2-propene-1-ol -> 2 H+ + 3-Chloroallyl aldehyde | cytosol | 1.1.1.1 | - | -
rxn03549 | cis-3-Chloro-2-propene-1-ol -> 2 H+ + 3-Chloroallyl aldehyde | cytosol | 1.1.1.1 | - | -
rxn03891: trans-hexaprenyltranstransferase | Isopentenyldiphosphate + all-trans-Hexaprenyl diphosphate -> PPi + all-trans-Heptaprenyl diphosphate | cytosol | 2.5.1.30 | - | -
rxn12008 | Isopentenyldiphosphate + all-trans-Heptaprenyl diphosphate -> PPi + Farnesylfarnesylgeraniol | cytosol | 2.5.1.- | - | -
rxn05028: (E)-octaprenyl-diphosphate:isopentenyl-diphosphate | Isopentenyldiphosphate + Farnesylfarnesylgeraniol -> PPi + Solanesyl diphosphate | cytosol | 2.5.1.11 | - | -
rxn14012: (E)-nonaprenyl-diphosphate:isopentenyl-diphosphatenonaprenyltranstransferase | Isopentenyldiphosphate + Solanesyl diphosphate -> PPi + all trans Decaprenyl diphosphate | cytosol | 2.5.1.- | - | -
rxn05030: di-trans,poly-cis-decaprenyl-diphosphate:isopentenyl-diphosphate | Isopentenyldiphosphate + all trans Decaprenyl diphosphate -> PPi + Bactoprenyl diphosphate | cytosol | 2.5.1.31 | - | -
rxn08958: murein polymerizing transglycosylase 2 (three linked units) | Undecaprenyl-diphospho-N-acetylmuramoyl--N-acetylglucosamine-L-ala-D-glu-meso-2-6-diaminopimeloyl-D-ala-D-ala + two linked disacharide pentapeptide murein units (uncrosslinked, middle of chain) <-> Bactoprenyl diphosphate + three linked disacharide pentapeptide murein units (uncrosslinked, middle of chain) | cytosol | - | - | -
rxn08889: murein crosslinking transpeptidase 1A:(A2pm->D-ala) (periplasm) | three linked disacharide pentapeptide murein units (uncrosslinked, middle of chain) <-> 2 D-Alanine + three disacharide linked murein units (pentapeptide crosslinked tetrapeptide (A2pm->D-ala) tetrapeptide corsslinked tetrapeptide (A2pm->D-ala)) (middle of chain) | cytosol | - | - | -
rxn08890: murein D,D-carboxypeptidase (murein5px4p) (periplasm) | H2O + two disacharide linked murein units, pentapeptide crosslinked tetrapeptide (A2pm->D-ala) (middle of chain) <-> D-Alanine + two disacharide linked murein units, tetrapeptide corsslinked tetrapeptide (A2pm->D-ala) (middle of chain) | cytosol | 3.4.16.4 | - | -
rxn08891: murein D,D-carboxypeptidase (murein5px4px4p) (periplasm) | H2O + three disacharide linked murein units (pentapeptide crosslinked tetrapeptide (A2pm->D-ala) tetrapeptide corsslinked tetrapeptide (A2pm->D-ala)) (middle of chain) <-> D-Alanine + three disacharide linked murein units (tetrapeptide crosslinked tetrapeptide (A2pm->D-ala) & tetrapeptide corsslinked tetrapeptide (A2pm->D-ala)) (middle of chain) | cytosol | 3.4.16.4 | - | -
rxn08892: murein D,D-carboxypeptidase (murein5p5p) (periplasm) | H2O + two linked disacharide pentapeptide murein units (uncrosslinked, middle of chain) <-> D-Alanine + two linked disacharide pentapeptide and tetrapeptide murein units (uncrosslinked, middle of chain) | cytosol | 3.4.16.4 | - | -
rxn08893: murein D,D-carboxypeptidase (murein5p4p) (periplasm) | H2O + two linked disacharide pentapeptide and tetrapeptide murein units (uncrosslinked, middle of chain) <-> D-Alanine + two linked disacharide tetrapeptide murein units (uncrosslinked, middle of chain) | cytosol | 3.4.16.4 | - | -
rxn08894: murein D,D-carboxypeptidase (murein5p3p) (periplasm) | H2O + two linked disacharide pentapeptide and tripeptide murein units (uncrosslinked, middle of chain) <-> D-Alanine + two linked disacharide tetrapeptide and tripeptide murein units (uncrosslinked, middle of chain) | cytosol | 3.4.16.4 | - | -
rxn08927: murein L,D-carboxypeptidase (murein4p4p) (periplasm) | H2O + two linked disacharide tetrapeptide murein units (uncrosslinked, middle of chain) <-> D-Alanine + two linked disacharide tetrapeptide and tripeptide murein units (uncrosslinked, middle of chain) | cytosol | 3.4.17.13 | - | -
rxn08929: murein L,D-carboxypeptidase (murein4p3p) (periplasm) | H2O + two linked disacharide tetrapeptide and tripeptide murein units (uncrosslinked, middle of chain) <-> D-Alanine + two linked disacharide tripeptide murein units (uncrosslinked, middle of chain) | cytosol | 3.4.17.13 | - | -
rxn10191: D-alanine-poly(phosphoribitol) ligase | 45 ATP + 45 D-Alanine + Prenol-45n teichoic acid -> 45 PPi + 45 AMP + Prenol-45n teichoic acid-alanine substituted | cytosol | 6.1.1.13 | - | -
rxn10196: Teichoic acid (D-alanine substituted) export | Prenol-45n teichoic acid-alanine substituted + Peptidoglycan polymer (n-1 subunits) -> Undecaprenylphosphate + glycerol teichoic acid (n=45), linked, D-ala substituted | cytosol | 3.6.3.40 | - | -
rxn08897: murein D,D-endopeptidase (murein5px4p) (periplasm) | H2O + two disacharide linked murein units, pentapeptide crosslinked tetrapeptide (A2pm->D-ala) (middle of chain) <-> two linked disacharide pentapeptide and tetrapeptide murein units (uncrosslinked, middle of chain) | cytosol | - | - | -
rxn03990: nitric oxide, NAD(P)H2:oxygen oxidoreductase | NADH + 2 O2 + 2 NO -> NAD + H+ + 2 Nitrate | cytosol | 1.14.12.17 | - | -
rxn03991: nitric oxide, NADPH2:oxygen oxidoreductase | NADPH + 2 O2 + 2 NO -> NADP + H+ + 2 Nitrate | cytosol | 1.14.12.17 | - | -
rxn04137: L-serine:NADP+ 3-oxidoreductase | NADPH + H+ + 2-Aminomalonate semialdehyde -> NADP + L-Serine | cytosol | 1.1.1.276 | - | -
rxn10111: Phosphatidylserine syntase (Ecoli) | L-Serine + CDP-diacylglycerol -> CMP + phosphatidylserine (Ecoli) | cytosol | 2.7.8.8 | - | -
rxn10110: Phosphatidylserine decarboxylase (Ecoli) | H+ + phosphatidylserine (Ecoli) -> CO2 + Phosphatidylethanolamine (Ecoli) | cytosol | 4.1.1.65 | - | -
rxn04418: ferreirin:NADP+ oxidoreductase | NADPH + H+ + Dehydroferreirin <-> NADP + Ferreirin | cytosol | 1.3.1.45 | - | -
rxn04866 | NADPH + H+ + GDP-4-keto-6-L-deoxygalactose -> NADP + GDP-L-fucose | cytosol | 1.1.1.271 | - | -
rxn04943: L-iditol:NAD+ 2-oxidoreductase | NADH + H+ + L-Sorbose -> NAD + L-Iditol | cytosol | 1.1.1.14 | - | -
rxn05050: 5'-ribonucleotide phosphohydrolase | H2O + 5'-Ribonucleotide -> Phosphate + H+ + Ribonucleoside | cytosol | 3.1.3.5 | - | -
rxn05085: D-glucitol:NADP+ oxidoreductase | NADPH + H+ + L-Sorbose -> NADP + Sorbitol | cytosol | 1.1.1.289 | - | -
rxn05089: S-prenyl-L-cysteine:oxygen oxidoreductase | H2O + O2 + Prenyl-L-cysteine -> H2O2 + L-Cysteine + Prenal | cytosol | 1.8.3.5 | - | -
rxn05247: FACOAL140(ISO) | ATP + CoA + H+ + fa1 -> PPi + AMP + fa1coa | cytosol | 6.2.1.3 | - | -
rxn05248: FACOAL150(anteiso) | ATP + CoA + H+ + fa4 -> PPi + AMP + fa4coa | cytosol | 6.2.1.3 | - | -
rxn05249: FACOAL150(ISO) | ATP + CoA + H+ + fa3 -> PPi + AMP + fa3coa | cytosol | 6.2.1.3 | - | -
rxn05250: FACOAL160(ISO) | ATP + CoA + H+ + fa6 -> PPi + AMP + fa6coa | cytosol | 6.2.1.3 | - | -
rxn05251: FACOAL170(anteiso) | ATP + CoA + H+ + fa12 -> PPi + AMP + fa12coa | cytosol | 6.2.1.3 | - | -
rxn05252: FACOAL170(ISO) | ATP + CoA + H+ + fa11 -> PPi + AMP + fa11coa | cytosol | 6.2.1.3 | - | -
rxn05856: 3-Acylpyruvate acylhydrolase | H2O + 3-Acylpyruvate -> Pyruvate + Carboxylic acid + H+ | cytosol | 3.7.1.5 | - | -
rxn05872: Secondary_alcohol:NAD+ oxidoreductase | NADH + H+ + Ketone -> NAD + Secondary alcohol | cytosol | 1.1.1.1 | - | -
rxn05874: Orthophosphoric-monoester phosphohydrolase (alkaline optimum) | H2O + Phosphate monoester -> Phosphate + Alcohol + H+ | cytosol | 3.1.3.1, 3.1.3.2 | - | -
rxn05881: Aldehyde:oxygen oxidoreductase | H2O + O2 + RCHO -> H2O2 + Carboxylic acid + H+ | cytosol | 1.2.3.1 | - | -
rxn05927: Dethiobiotin:sulfur sulfurtransferase | 2 S-Adenosyl-L-methionine + S + Dethiobiotin -> 2 L-Methionine + BIOT + 2 5'-Deoxyadenosine | cytosol | 2.8.1.6 | - | -
rxn06768: Formate acetyltransferase-glycine | S-Adenosyl-L-methionine + Dihydroflavodoxin + [Formate C-acetyltransferase]-glycine <-> L-Methionine + 5'-Deoxyadenosine + Flavodoxin semiquinone + [Formate C-acetyltransferase]-glycin-2-yl radical | cytosol | 1.97.1.4 | - | -
rxn05934: L-Histidinal:NAD+ oxidoreductase | 2 NADH + H+ + L-Histidine -> H2O + 2 NAD + L-Histidinal | cytosol | 1.1.1.23 | - | -
rxn05962: 2-Lysophosphatidylcholine acylhydrolase | 2 H2O + Lecithin -> 2 Carboxylic acid + 2 H+ + Glycerophosphocholine | cytosol | 3.1.1.5 | - | -
rxn05979: (S)-2-Hydroxy-acid:oxygen 2-oxidoreductase | O2 + (S)-2-Hydroxyacid -> H2O2 + 2-Oxo acid | cytosol | 1.1.3.15 | - | -
rxn05778 | NADH + NH3 + 2-Oxo acid -> H2O + NAD + alpha-Amino acid | cytosol | 1.4.1.1, 1.4.1.2, 1.4.1.3, 1.4.1.4, 1.4.1.5, 1.4.1.7, 1.4.1.8, 1.4.1.9, 1.4.1.10, 1.4.1.12, 1.4.1.15, 1.4.1.19, 1.4.1.20 | - | -
rxn05779 | NADPH + NH3 + 2-Oxo acid -> H2O + NADP + alpha-Amino acid | cytosol | 1.4.1.1, 1.4.1.2, 1.4.1.3, 1.4.1.4, 1.4.1.5, 1.4.1.7, 1.4.1.8, 1.4.1.9, 1.4.1.10, 1.4.1.12, 1.4.1.15, 1.4.1.19, 1.4.1.20 | - | -
rxn05988: 2,3-Dimethylmalate pyruvate-lyase | (2R,3S)-2,3-Dimethylmalate -> Pyruvate + Propionate | cytosol | 4.1.3.32 | - | -
rxn05990: triacylglycerol acylhydrolase | H2O + Triglyceride -> Carboxylic acid + H+ + 1,2-Diacyl-sn-glycerol | cytosol | 3.1.1.3, 3.1.1.34, 3.1.1.79 | - | -
rxn06218: 1,2-Diacyl-sn-glycerol acylhydrolase | H2O + 1,2-Diacyl-sn-glycerol -> Carboxylic acid + H+ + 2-Glyceride | cytosol | 3.1.1.3 | - | -
rxn06108: NADH:ubiquinone oxidoreductase | NADH + H+ + Q -> NAD + QH2 | cytosol | 1.6.5.3 | - | -
rxn06155: 1-Haloalkane halidohydrolase | H2O + 1-Haloalkane <-> H+ + 1-Alcohol + Halide | cytosol | 3.8.1.5 | - | -
rxn06194: Protein glutamine amidohydrolase | H2O + Protein glutamine -> NH3 + Protein glutamate | cytosol | 3.5.1.44 | - | -
rxn06208: N-Acyl-D-glucosamine 2-epimerase | N-Acyl-D-glucosamine <-> N-Acyl-D-mannosamine | cytosol | 5.1.3.8 | - | -
rxn06206: ATP:N-acyl-D-mannosamine 6-phosphotransferase | ATP + N-Acyl-D-mannosamine -> ADP + N-Acyl-D-mannosamine 6-phosphate | cytosol | 2.7.1.60 | - | -
rxn06209: UDP-N-acetyl-D-glucosamine:phosphatidylinositol | UDP-N-acetylglucosamine + 1-Phosphatidyl-myo-inositol <-> UDP + N-Acetyl-D-glucosaminylphosphatidylinositol | cytosol | 2.4.1.198 | - | -
rxn06244: UDPgalactose:beta-D-galactosyl-1,4-N-acetyl-D-glucosaminide | UDP-galactose + beta-D-Galactosyl-1,4-N-acetyl-D-glucosaminyl-R <-> UDP + alpha-D-Galactosyl-1,3-beta-D-galactosyl-1,4-N-acetyl-D- glucosaminyl-R | cytosol | 2.4.1.87 | - | -